Cofactor and Prosthetic Group Biosynthesis, Porphyrin and Chlorophyll Metabolism in Pseudomonas putida KT2440
Subsystem of m9-EX_glc_e:7.44Context_Model (extrevaro/e-merlin), a genome-scale metabolic model of Pseudomonas putida KT2440. It holds 4 reactions and 4 genes.
The model file names no subsystems; reactions are grouped by the subsystem or pathway that their identifiers have in BiGG, VMH, KEGG or MetaCyc, so a group may be only a fragment of its pathway.

- 2 ATP C10H12N5O13P3 + 2 L-Glutamine + H2O + Hydrogenobyrinate => 2 ADP C10H12N5O10P2 + 2 L-Glutamate + 2 H+ + Hydrogenobyrinate a,c diamide + Diphosphate in the cytosol. Hydrogenobyrinic acid a c diamide synthase  glutamine hydrolysing, encoded by PP_1673.
- ATP C10H12N5O13P3 + Co2+ + H2O + Hydrogenobyrinate a,c diamide => ADP C10H12N5O10P2 + Cob(II)yrinate a,c diamide + 2 H+ + Phosphate in the cytosol. Cobaltochelatase (EC 6.6.1.2), encoded by PP_3507.
- Reduced FMN + H2O + O2 => 5,6-Dimethylbenzimidazole + 1,2-Dioxopropanoic acid + D-Erythrose 4-phosphate + Urea CH4N2O in the cytosol. Cobalamin biosynthesis, encoded by PP_1674.
- 2 H+ + NADH + O2 + Precorrin 3 A => H2O + NAD+ + Precorrin 3B in the cytosol. Precorrin 3A + Oxygen <=> Precorrin 3B (NAD), encoded by PP_4829.

Genes: PP_1673, PP_1674, PP_4829, PP_3507